GALACTOSE METABOLISM in an organism or community that the file does not name
Subsystem of AUG15_reduced_model_CF_ZeLa_P4_Bio144 (LewisLabUCSD/iCHO3K), a genome-scale metabolic model of an organism or community that the file does not name. It holds 7 reactions and 14 genes.

1. galactokinase
   atp c10h12n5o13p3 + d-galactose -> H+ + adp c10h12n5o10p2 + alpha-d-galactose 1-phosphate  (cytosol)
   Genes: Galk1 or Galk2

2. BiGGRxn35, EC 2.7.7.10, 2.7.7.64
   H+ + Uridine 5'-triphosphate + alpha-d-galactose 1-phosphate <-> diphosphate + udpgalactose  (cytosol)
   Genes: Galt

3. UDPglucose 4-epimerase, EC 5.1.3.2
   udpglucose <-> udpgalactose  (cytosol)
   Genes: Gale or LOC100759306

4. D-Galactose:NADP+ 1-oxidoreductase, EC 1.1.1.21
   H+ + NADPH + d-galactose <-> NADP+ + galactitol  (cytosol)
   Genes: Akr1b1 or Akr1b8 or Akr1a1

5. UTP-glucose-1-phosphate uridylyltransferase
   H+ + Uridine 5'-triphosphate + d-glucose 1-phosphate <-> diphosphate + udpglucose  (cytosol)
   Genes: Ugp2

6. b-galactosidase, extracellular, EC 3.2.1.108, 3.2.1.23
   h2o + lactose c12h22o11 -> d-galactose + d-glucose  (extracellular space)
   Genes: Lct or Glb1

7. UDPgalactose:D-glucose 4-beta-D-galactosyltransferase, Golgi apparatus, EC 2.4.1.22
   udpgalactose + d-glucose -> H+ + udp c9h11n2o12p2 + lactose c12h22o11  (Golgi apparatus)
   Genes: (B4galt1 and Lalba) or (B4galt2 and Lalba)